One subsystem of 47715.587 (emmamglass/ProbioticsAndWomensHealth), a genome-scale metabolic model of Lacticaseibacillus rhamnosus: 3 reactions and 2 genes.
The model file names no subsystems; reactions are grouped by the subsystem or pathway that their identifiers have in BiGG, VMH, KEGG or MetaCyc, so a group may be only a fragment of its pathway.
Identifiers like psuu:Psuf_018500 are KEGG genes, often of other species, which seem to stand in for this genome's matching genes.

1. 4-fluoromuconolactone lyase (decyclizing), EC 5.5.1.1
   4-Fluoromuconolactone -> 3-Fluoro-cis,cis-muconate + H+  (cytosol)
   Genes: psuu:Psuf_018500

2. 5-fluoromuconolactone lactonohydrolase, EC 3.1.1.45
   5-Fluoromuconolactone + H2O <-> F- + 2 H+ + Maleylacetate  (cytosol)
   Genes: llu:AKJ09_01258

3. 4-fluoromuconolactone lactonohydrolase, EC 3.1.1.45
   H2O + 4-Fluoromuconolactone <-> 2 H+ + F- + Maleylacetate  (cytosol)
   Genes: llu:AKJ09_01258

Genes: psuu:Psuf_018500, llu:AKJ09_01258

Subsystem: Fluorobenzoate degradation